Pathway: Metabolic pathways - Chelativorans sp. AA-79 (part 7 of 9)
KEGG pathway chea01100
Organism: Chelativorans sp. AA-79 (Prokaryotes > Bacteria > Alphaproteobacteria > Chelativorans)
Genes are placed on KEGG's reference pathway by orthology. The organism may not use every step.

## Further reactions
- 2-Methylpropanoyl-CoA <=> 2-Methylprop-2-enoyl-CoA. 2-Methylpropanoyl-CoA + Acceptor <=> 2-Methylprop-2-enoyl-CoA + Reduced acceptor (R02661, EC 1.3.8.7). Catalysed by acyl-CoA dehydrogenase: PVE73_01470, PVE73_18565, PVE73_27545, PVE73_27580, PVE73_27635.
- 2-Methylprop-2-enoyl-CoA <=> (S)-3-Hydroxyisobutyryl-CoA. 2-Methylprop-2-enoyl-CoA + H2O <=> (S)-3-Hydroxyisobutyryl-CoA (R04224, EC 4.2.1.17). Catalysed by enoyl-CoA hydratase: PVE73_25860; 3-hydroxyacyl-CoA dehydrogenase / enoyl-CoA hydratase / 3-hydroxybutyryl-CoA epimerase: PVE73_10995, PVE73_24100.
- (S)-3-Hydroxyisobutyrate <=> (S)-Methylmalonate semialdehyde. (S)-3-Hydroxyisobutyrate + NAD+ <=> (S)-Methylmalonate semialdehyde + NADH + H+ (R05066, EC 1.1.1.31). Catalysed by 3-hydroxyisobutyrate dehydrogenase: mmsB (PVE73_11140), PVE73_13955.
- (S)-Methylmalonate semialdehyde <=> Propanoyl-CoA. (S)-Methylmalonate semialdehyde + CoA + NAD+ <=> Propanoyl-CoA + CO2 + NADH + H+ (R00935, EC 1.2.1.27). Catalysed by malonate-semialdehyde dehydrogenase (acetylating) / methylmalonate-semialdehyde dehydrogenase: PVE73_01830.
- (S)-Methylmalonate semialdehyde <=> Methylmalonate. (S)-Methylmalonate semialdehyde + NAD+ + H2O <=> Methylmalonate + NADH + H+ (R03869, EC 1.2.1.3). Catalysed by aldehyde dehydrogenase (NAD+): PVE73_22225, PVE73_22615, PVE73_23460.
- (S)-Methylmalonate semialdehyde <=> L-3-Aminoisobutanoate. L-Alanine + (S)-Methylmalonate semialdehyde <=> Pyruvate + L-3-Aminoisobutanoate (R04187, EC 2.6.1.18). Catalysed by beta-alanine--pyruvate transaminase: PVE73_10445.
- Phenylpyruvate <=> 2-Hydroxyphenylacetate. Phenylpyruvate + Oxygen <=> 2-Hydroxyphenylacetate + CO2 (R01372, EC 1.13.11.27). Catalysed by 4-hydroxyphenylpyruvate dioxygenase: hppD.
- D-Phenylalanine <=> Phenylpyruvate. D-Phenylalanine + 2-Oxoglutarate <=> Phenylpyruvate + D-Glutamate (R01582, EC 2.6.1.21). Catalysed by D-alanine transaminase: PVE73_13590.
- 2-Phenylacetamide <=> Phenylacetic acid. 2-Phenylacetamide + H2O <=> Phenylacetic acid + Ammonia (R02540, EC 3.5.1.4). Catalysed by amidase: PVE73_05345, PVE73_21575.
- Benzene-1,2,4-triol <=> 2-Maleylacetate. Benzene-1,2,4-triol + Oxygen <=> 2-Maleylacetate (R03891, EC 1.13.11.37). Catalysed by hydroxyquinol 1,2-dioxygenase: PVE73_09135.
- Benzene-1,2,4-triol <=> 3-Hydroxy-cis,cis-muconate. Benzene-1,2,4-triol + Oxygen <=> 3-Hydroxy-cis,cis-muconate (R04061, EC 1.13.11.37). Catalysed by hydroxyquinol 1,2-dioxygenase: PVE73_09135.
- 3-Fumarylpyruvate <=> Fumarate + Pyruvate. 3-Fumarylpyruvate + H2O <=> Fumarate + Pyruvate (R01085, EC 3.7.1.20). Catalysed by fumarylpyruvate hydrolase: PVE73_22930.
- L-Phenylalanine <=> Phenethylamine. L-Phenylalanine <=> Phenethylamine + CO2 (R00699, EC 4.1.1.28). Catalysed by aromatic-L-amino-acid/L-tryptophan decarboxylase: PVE73_18595.
- (S)-4-Hydroxymandelate <=> 4-Hydroxyphenylglyoxylate. (S)-4-Hydroxymandelate + Oxygen <=> 4-Hydroxyphenylglyoxylate + Hydrogen peroxide (R06633, EC 1.1.3.46). Catalysed by 4-hydroxymandelate oxidase: PVE73_15290.
- Ferulate <=> Feruloyl-CoA. Ferulate + CoA + ATP <=> Feruloyl-CoA + Products of ATP breakdown (R05744, EC 6.2.1.34). Catalysed by trans-feruloyl-CoA synthase: PVE73_06180.
- Itaconate <=> Itaconyl-CoA. ATP + Itaconate + CoA <=> ADP + Orthophosphate + Itaconyl-CoA (R02404, EC 6.2.1.5). Catalysed by succinyl-CoA synthetase alpha subunit: sucD; succinyl-CoA synthetase beta subunit: sucC.
- Itaconate <=> Itaconyl-CoA. Succinyl-CoA + Itaconate <=> Succinate + Itaconyl-CoA (R02407, EC 2.8.3.-). Catalysed by itaconate CoA-transferase: PVE73_18570.
- Glycerone phosphate <=> Methylglyoxal. Glycerone phosphate <=> Methylglyoxal + Orthophosphate (R01016, EC 4.2.3.3). Catalysed by methylglyoxal synthase: PVE73_00555.
- 2-Deoxy-5-keto-D-gluconic acid 6-phosphate <=> 2-Deoxy-5-keto-D-gluconic acid. 2-Deoxy-5-keto-D-gluconic acid + ATP <=> 2-Deoxy-5-keto-D-gluconic acid 6-phosphate + ADP (R05661, EC 2.7.1.92). Catalysed by 5-dehydro-2-deoxygluconokinase: iolC (PVE73_20275).
- D-Fructose 6-phosphate <=> D-Fructose 1,6-bisphosphate. Diphosphate + D-Fructose 6-phosphate <=> Orthophosphate + D-Fructose 1,6-bisphosphate (R00764, EC 2.7.1.90). Catalysed by ATP-dependent phosphofructokinase / diphosphate-dependent phosphofructokinase: PVE73_01200.
- D-Ribulose 5-phosphate <=> D-Ribulose. ATP + D-Ribulose <=> ADP + D-Ribulose 5-phosphate (R01526, EC 2.7.1.47). Catalysed by D-ribulokinase: PVE73_06095; D-ribulokinase: PVE73_20165.
- GTP <=> GMP. GTP + H2O <=> GMP + Diphosphate (R00426, EC 3.6.1.9). Catalysed by nucleoside triphosphate diphosphatase: mazG.
- GTP <=> Guanosine 3'-diphosphate 5'-triphosphate. ATP + GTP <=> AMP + Guanosine 3'-diphosphate 5'-triphosphate (R00429, EC 2.7.6.5). Catalysed by GTP diphosphokinase / guanosine-3',5'-bis(diphosphate) 3'-diphosphatase: PVE73_16360.
- Guanosine 3'-diphosphate 5'-triphosphate <=> Guanosine 3',5'-bis(diphosphate). Guanosine 3'-diphosphate 5'-triphosphate + H2O <=> Guanosine 3',5'-bis(diphosphate) + Orthophosphate (R03409, EC 3.6.1.11, 3.6.1.40). Catalysed by exopolyphosphatase / guanosine-5'-triphosphate,3'-diphosphate pyrophosphatase: ppx (PVE73_15260), PVE73_24325.
- Guanosine 3',5'-bis(diphosphate) <=> GDP. Guanosine 3',5'-bis(diphosphate) + H2O <=> GDP + Diphosphate (R00336, EC 3.1.7.2). Catalysed by GTP diphosphokinase / guanosine-3',5'-bis(diphosphate) 3'-diphosphatase: PVE73_16360.
- GDP <=> GTP. GTP + Pyruvate <=> GDP + Phosphoenolpyruvate (R00430, EC 2.7.1.40). Catalysed by pyruvate kinase: pyk.
- Guanine <=> GMP. GMP + Diphosphate <=> Guanine + 5-Phospho-alpha-D-ribose 1-diphosphate (R01229, EC 2.4.2.22, 2.4.2.8). Catalysed by hypoxanthine phosphoribosyltransferase: hpt (PVE73_03555); xanthine phosphoribosyltransferase: gpt (PVE73_12605).
- Xanthine <=> Xanthosine 5'-phosphate. Xanthosine 5'-phosphate + Diphosphate <=> Xanthine + 5-Phospho-alpha-D-ribose 1-diphosphate (R02142, EC 2.4.2.22, 2.4.2.8). Catalysed by hypoxanthine phosphoribosyltransferase: hpt; xanthine phosphoribosyltransferase: gpt.
- Xanthosine 5'-phosphate <=> Xanthosine. Xanthosine 5'-phosphate + H2O <=> Xanthosine + Orthophosphate (R02719, EC 3.1.3.5). Catalysed by 5'/3'-nucleotidase: surE; 5'-nucleotidase / UDP-sugar diphosphatase: PVE73_05240.
- Xanthosine <=> Xanthine. Xanthosine + Orthophosphate <=> Xanthine + alpha-D-Ribose 1-phosphate (R02297, EC 2.4.2.1). Catalysed by purine-nucleoside phosphorylase: PVE73_00680, PVE73_22660.
- dGTP <=> dGMP. dGTP + H2O <=> dGMP + Diphosphate (R01855, EC 3.6.1.-). Catalysed by XTP/dITP diphosphohydrolase: rdgB (PVE73_25585).
- dGTP <=> Deoxyguanosine. dGTP + H2O <=> Deoxyguanosine + Triphosphate (R01856, EC 3.1.5.1). Catalysed by dGTPase: PVE73_14475.
- Deoxyguanosine <=> dGMP. dGMP + H2O <=> Deoxyguanosine + Orthophosphate (R01968, EC 3.1.3.5, 3.1.3.89). Catalysed by 5'/3'-nucleotidase: surE; 5'-nucleotidase: PVE73_16305; 5'-nucleotidase / UDP-sugar diphosphatase: PVE73_05240.
- Deoxyguanosine <=> Guanine. Deoxyguanosine + Orthophosphate <=> Guanine + 2-Deoxy-D-ribose 1-phosphate (R01969, EC 2.4.2.1). Catalysed by purine-nucleoside phosphorylase: PVE73_00680, PVE73_22660.
- Dihydrofolate <=> Folate. Dihydrofolate + NAD+ <=> Folate + NADH + H+ (R02235, EC 1.5.1.3). Catalysed by dihydrofolate reductase: PVE73_10825.
- Folate <=> Tetrahydrofolate. Tetrahydrofolate + 2 NAD+ <=> Folate + 2 NADH + 2 H+ (R00937, EC 1.5.1.3). Catalysed by dihydrofolate reductase: PVE73_10825.
- Tetrahydrofolate <=> 10-Formyltetrahydrofolate. 10-Formyltetrahydrofolate + H2O <=> Formate + Tetrahydrofolate (R00944, EC 3.5.1.10). Catalysed by formyltetrahydrofolate deformylase: purU (PVE73_20340).
- Folinic acid <=> 5,10-Methenyltetrahydrofolate. ATP + Folinic acid + H+ <=> ADP + Orthophosphate + 5,10-Methenyltetrahydrofolate (R02301, EC 6.3.3.2). Catalysed by 5-formyltetrahydrofolate cyclo-ligase: PVE73_03125, PVE73_21365.
- Tetrahydrofolate <=> 10-Formyltetrahydrofolate. L-Methionyl-tRNA + 10-Formyltetrahydrofolate <=> Tetrahydrofolate + N-Formylmethionyl-tRNA (R03940, EC 2.1.2.9). Catalysed by methionyl-tRNA formyltransferase: fmt (PVE73_20555).
- Tetrahydrofolate <=> 5,10-Methenyltetrahydrofolate. 5'-Phosphoribosylglycinamide + 5,10-Methenyltetrahydrofolate + H2O <=> 5'-Phosphoribosyl-N-formylglycinamide + Tetrahydrofolate (R04326, EC 2.1.2.2). Catalysed by phosphoribosylglycinamide formyltransferase 1: purN.
- Folate <=> Tetrahydrofolate. Tetrahydrofolate + 2 NADP+ <=> Folate + 2 NADPH + 2 H+ (R00940, EC 1.5.1.3). Catalysed by dihydrofolate reductase: PVE73_10825.
- Dihydrofolate <=> Folate. Dihydrofolate + NADP+ <=> Folate + NADPH + H+ (R02236, EC 1.5.1.3). Catalysed by dihydrofolate reductase: PVE73_10825.
- L-Methionine <=> Methanethiol. O-Acetyl-L-homoserine + Methanethiol <=> L-Methionine + Acetate (R00651, EC 2.5.1.49). Catalysed by O-acetylhomoserine (thiol)-lyase: PVE73_12135.
- Thiosulfate <=> Sulfite. Thiosulfate + Cyanide ion <=> Sulfite + Thiocyanate (R01931, EC 2.8.1.1). Catalysed by thiosulfate/3-mercaptopyruvate sulfurtransferase: PVE73_02230, sseA.
- AMP <=> Adenine. AMP + H2O <=> Adenine + D-Ribose 5-phosphate (R00182, EC 3.2.2.4). Catalysed by AMP nucleosidase: PVE73_16525.
- Adenosine <=> Adenine. Adenosine + Orthophosphate <=> Adenine + alpha-D-Ribose 1-phosphate (R01561, EC 2.4.2.1). Catalysed by purine-nucleoside phosphorylase: PVE73_00680, PVE73_22660; purine-nucleoside/S-methyl-5'-thioadenosine phosphorylase / adenosine deaminase: pgeF.
- AMP <=> Adenine. AMP + Diphosphate <=> Adenine + 5-Phospho-alpha-D-ribose 1-diphosphate (R00190, EC 2.4.2.7). Catalysed by adenine phosphoribosyltransferase: PVE73_17630.
- ATP <=> AMP. ATP + H2O <=> AMP + Diphosphate (R00087, EC 3.6.1.9). Catalysed by nucleoside triphosphate diphosphatase: mazG.
- dATP <=> dADP. dATP + Pyruvate <=> dADP + Phosphoenolpyruvate (R01138, EC 2.7.1.40). Catalysed by pyruvate kinase: pyk.
- dADP <=> dAMP. ATP + dAMP <=> ADP + dADP (R01547, EC 2.7.4.3). Catalysed by adenylate kinase: PVE73_13375.
- dAMP <=> Deoxyadenosine. dAMP + H2O <=> Deoxyadenosine + Orthophosphate (R02088, EC 3.1.3.5, 3.1.3.89). Catalysed by 5'/3'-nucleotidase: surE; 5'-nucleotidase: PVE73_16305; 5'-nucleotidase / UDP-sugar diphosphatase: PVE73_05240.
- Deoxyadenosine <=> Deoxyinosine. Deoxyadenosine + H2O <=> Deoxyinosine + Ammonia (R02556, EC 3.5.4.4). Catalysed by adenosine deaminase: PVE73_00930.
- Deoxyadenosine <=> Adenine. Deoxyadenosine + Orthophosphate <=> Adenine + 2-Deoxy-D-ribose 1-phosphate (R02557, EC 2.4.2.1). Catalysed by purine-nucleoside phosphorylase: PVE73_00680, PVE73_22660.
- Sulfite <=> Sulfate. Sulfite + Oxygen + H2O <=> Sulfate + Hydrogen peroxide (R00533, EC 1.8.3.1). Catalysed by sulfite oxidase: PVE73_12590.
- Cob(II)yrinate a,c diamide <=> Cob(I)yrinate a,c diamide. 2 Cob(II)yrinate a,c diamide + Reduced FMN <=> 2 Cob(I)yrinate a,c diamide + FMN + 2 H+ (R05218, EC 1.16.8.-). Catalysed by cob(II)yrinic acid a,c-diamide reductase: PVE73_12415.
- Cob(I)yrinate a,c diamide <=> Adenosyl cobyrinate a,c diamide. Cob(I)yrinate a,c diamide + ATP <=> Adenosyl cobyrinate a,c diamide + Triphosphate (R05220, EC 2.5.1.17). Catalysed by cob(I)alamin adenosyltransferase: PVE73_03830.
- 1-(5'-Phosphoribosyl)-5-amino-4-imidazolecarboxamide <=> 5-Amino-4-imidazolecarboxyamide. 1-(5'-Phosphoribosyl)-5-amino-4-imidazolecarboxamide + Diphosphate <=> 5-Amino-4-imidazolecarboxyamide + 5-Phospho-alpha-D-ribose 1-diphosphate (R04378, EC 2.4.2.7). Catalysed by adenine phosphoribosyltransferase: PVE73_17630.
- Hypoxanthine <=> Adenine. Adenine + H2O <=> Hypoxanthine + Ammonia (R01244, EC 3.5.4.2). Catalysed by adenine deaminase: PVE73_15555.
- Hypoxanthine <=> Deoxyinosine. Deoxyinosine + Orthophosphate <=> Hypoxanthine + 2-Deoxy-D-ribose 1-phosphate (R02748, EC 2.4.2.1). Catalysed by purine-nucleoside phosphorylase: PVE73_00680, PVE73_22660.
- IMP <=> Hypoxanthine. IMP + Diphosphate <=> Hypoxanthine + 5-Phospho-alpha-D-ribose 1-diphosphate (R01132, EC 2.4.2.8). Catalysed by hypoxanthine phosphoribosyltransferase: hpt.
- Dimethylallyl diphosphate <=> tRNA containing 6-isopentenyladenosine. Dimethylallyl diphosphate + tRNA adenine <=> Diphosphate + tRNA containing 6-isopentenyladenosine (R01122, EC 2.5.1.75). Catalysed by tRNA dimethylallyltransferase: miaA (PVE73_10855).
- 3-Methyl-2-oxobutanoic acid <=> L-Valine. L-Valine + H2O + NAD+ <=> 3-Methyl-2-oxobutanoic acid + Ammonia + NADH + H+ (R01434, EC 1.4.1.9). Catalysed by leucine dehydrogenase: PVE73_02935.
- 3-Methyl-2-oxobutanoic acid <=> [Dihydrolipoyllysine-residue (2-methylpropanoyl)transferase] S-(2-methylpropanoyl)dihydrolipoyllysine. 3-Methyl-2-oxobutanoic acid + Enzyme N6-(lipoyl)lysine <=> [Dihydrolipoyllysine-residue (2-methylpropanoyl)transferase] S-(2-methylpropanoyl)dihydrolipoyllysine + CO2 (R01701, EC 1.2.4.4). Catalysed by 2-oxoisovalerate dehydrogenase E1 component: PVE73_21595.
- 2-Oxobutanoate <=> 2-(alpha-Hydroxypropyl)thiamine diphosphate. 2-Oxobutanoate + Thiamin diphosphate <=> 2-(alpha-Hydroxypropyl)thiamine diphosphate + CO2 (R10996, EC 1.2.4.4). Catalysed by 2-oxoisovalerate dehydrogenase E1 component: PVE73_21595.
- 2-(alpha-Hydroxypropyl)thiamine diphosphate <=> Enzyme N6-(S-propyldihydrolipoyl)lysine. 2-(alpha-Hydroxypropyl)thiamine diphosphate + Enzyme N6-(lipoyl)lysine <=> Enzyme N6-(S-propyldihydrolipoyl)lysine + Thiamin diphosphate (R10997, EC 1.2.4.4). Catalysed by 2-oxoisovalerate dehydrogenase E1 component: PVE73_21595.
- (S)-3-Methyl-2-oxopentanoic acid <=> L-Isoleucine. L-Isoleucine + NAD+ + H2O <=> (S)-3-Methyl-2-oxopentanoic acid + Ammonia + NADH + H+ (R02196, EC 1.4.1.9). Catalysed by leucine dehydrogenase: PVE73_02935.
- (S)-3-Methyl-2-oxopentanoic acid <=> [Dihydrolipoyllysine-residue (2-methylpropanoyl)transferase] S-(2-methylbutanoyl)dihydrolipoyllysine. (S)-3-Methyl-2-oxopentanoic acid + Enzyme N6-(lipoyl)lysine <=> [Dihydrolipoyllysine-residue (2-methylpropanoyl)transferase] S-(2-methylbutanoyl)dihydrolipoyllysine + CO2 (R04225, EC 1.2.4.4). Catalysed by 2-oxoisovalerate dehydrogenase E1 component: PVE73_21595.
- alpha-D-Glucose <=> D-Fructose (R00878, EC 5.3.1.5). Catalysed by xylose isomerase: xylA (PVE73_04230).
- D-Fructose <=> D-Fructose 6-phosphate. ATP + D-Fructose <=> ADP + D-Fructose 6-phosphate (R00760, EC 2.7.1.4). Catalysed by fructokinase: PVE73_17015.
- D-Fructose 1-phosphate <=> Glycerone phosphate. D-Fructose 1-phosphate <=> Glycerone phosphate + D-Glyceraldehyde (R02568, EC 4.1.2.13). Catalysed by fructose-bisphosphate aldolase, class I: PVE73_01990.
- D-Mannose <=> D-Mannose 6-phosphate. Protein N(pi)-phospho-L-histidine + D-Mannose <=> Protein histidine + D-Mannose 6-phosphate (R02630, EC 2.7.1.191). Catalysed by mannose PTS system EIIA component: PVE73_00165.
- alpha-D-Glucose <=> beta-D-Glucose (R01602, EC 5.1.3.3). Catalysed by aldose 1-epimerase: PVE73_20345.
- beta-D-Glucose <=> beta-D-Glucose 6-phosphate. ATP + beta-D-Glucose <=> ADP + beta-D-Glucose 6-phosphate (R01600, EC 2.7.1.2). Catalysed by glucokinase: PVE73_00550, glk.
- CTP <=> CMP. CTP + H2O <=> CMP + Diphosphate (R00515, EC 3.6.1.9, 3.6.1.-). Catalysed by nucleoside triphosphate diphosphatase: mazG; nucleoside triphosphate pyrophosphatase: PVE73_01140, PVE73_22495.
- CMP <=> Cytidine. CMP + H2O <=> Cytidine + Orthophosphate (R00511, EC 3.1.3.5). Catalysed by 5'/3'-nucleotidase: surE; 5'-nucleotidase / UDP-sugar diphosphatase: PVE73_05240.
- Cytidine <=> Uridine. Cytidine + H2O <=> Uridine + Ammonia (R01878, EC 3.5.4.5). Catalysed by cytidine deaminase: PVE73_00675.
- CDP <=> CMP. ATP + CMP <=> ADP + CDP (R00512, EC 2.7.4.25). Catalysed by CMP/dCMP kinase: cmk (PVE73_00610).
- dCTP <=> dUTP. dCTP + H2O <=> dUTP + Ammonia (R02325, EC 3.5.4.13). Catalysed by dCTP deaminase: PVE73_24005.
- dUDP <=> dUMP. ATP + dUMP <=> ADP + dUDP (R02098, EC 2.7.4.9). Catalysed by dTMP kinase: tmk.
- D-Lysine <=> 6-Amino-2-oxohexanoate. D-Lysine + 2-Oxo acid <=> 6-Amino-2-oxohexanoate + D-Amino acid (R02851, EC 2.6.1.21). Catalysed by D-alanine transaminase: PVE73_13590.
- D-Serine <=> Pyruvate. D-Serine <=> Pyruvate + Ammonia (R00221, EC 4.3.1.18). Catalysed by D-serine dehydratase: PVE73_08140.
- L-Serine <=> Dehydroalanine. L-Serine <=> Dehydroalanine + H2O (R00590, EC 4.3.1.17). Catalysed by L-serine dehydratase: PVE73_12765.
- L-Serine <=> 5,10-Methylenetetrahydromethanopterin. L-Serine + 5,6,7,8-Tetrahydromethanopterin <=> 5,10-Methylenetetrahydromethanopterin + Glycine + H2O (R09099, EC 2.1.2.1). Catalysed by glycine hydroxymethyltransferase: PVE73_15195.
- D-Glycerate <=> 2-Hydroxy-3-oxopropanoate. D-Glycerate + NAD+ <=> 2-Hydroxy-3-oxopropanoate + NADH + H+ (R01745, EC 1.1.1.60). Catalysed by 2-hydroxy-3-oxopropionate reductase: PVE73_09230.
- D-Glycerate <=> 2-Hydroxy-3-oxopropanoate. D-Glycerate + NADP+ <=> 2-Hydroxy-3-oxopropanoate + NADPH + H+ (R01747, EC 1.1.1.60). Catalysed by 2-hydroxy-3-oxopropionate reductase: PVE73_09230.
- N-Acetyl-D-glucosamine <=> N-Acetyl-alpha-D-glucosamine 1-phosphate. N-Acetyl-D-glucosamine + ATP <=> N-Acetyl-alpha-D-glucosamine 1-phosphate + ADP (R08968, EC 2.7.1.162, 2.7.1.-). Catalysed by N-acetylmuramate 1-kinase: tsaE.
- Chitobiose <=> N-Acetyl-D-glucosamine. Chitobiose + H2O <=> 2 N-Acetyl-D-glucosamine (R00022, EC 3.2.1.52). Catalysed by beta-N-acetylhexosaminidase: nagZ (PVE73_14455).
- Uroporphyrinogen I <=> Coproporphyrinogen I. Uroporphyrinogen I <=> Coproporphyrinogen I + 4 CO2 (R04972, EC 4.1.1.37). Catalysed by uroporphyrinogen decarboxylase: hemE.
- Heme <=> Heme O. Heme + H2O + trans,trans-Farnesyl diphosphate <=> Heme O + Diphosphate (R07411, EC 2.5.1.141). Catalysed by heme o synthase: PVE73_17225.
- Heme O <=> Heme A. Heme O + H2O + 2 Acceptor <=> Heme A + 2 Reduced acceptor (R07412, EC 1.17.99.9). Catalysed by heme a synthase: PVE73_12065.
- Hydroxyproline <=> L-1-Pyrroline-3-hydroxy-5-carboxylate. Hydroxyproline + NAD+ <=> L-1-Pyrroline-3-hydroxy-5-carboxylate + NADH + H+ (R03291, EC 1.5.1.2). Catalysed by pyrroline-5-carboxylate reductase: proC.
- Hydroxyproline <=> L-1-Pyrroline-3-hydroxy-5-carboxylate. Hydroxyproline + NADP+ <=> L-1-Pyrroline-3-hydroxy-5-carboxylate + NADPH + H+ (R03293, EC 1.5.1.2). Catalysed by pyrroline-5-carboxylate reductase: proC.
- alpha-D-Ribose 1-phosphate <=> D-Ribose 5-phosphate (R01057, EC 5.4.2.2, 5.4.2.7). Catalysed by phosphopentomutase: PVE73_25850; phosphomannomutase / phosphoglucomutase: PVE73_17040.
- UMP <=> UTP. UTP + H2O <=> UMP + Diphosphate (R00662, EC 3.6.1.9, 3.6.1.-). Catalysed by nucleoside triphosphate diphosphatase: mazG; nucleoside triphosphate pyrophosphatase: PVE73_01140, PVE73_22495.
- UMP <=> Uridine. UMP + H2O <=> Uridine + Orthophosphate (R00963, EC 3.1.3.5). Catalysed by 5'/3'-nucleotidase: surE; 5'-nucleotidase / UDP-sugar diphosphatase: PVE73_05240.
- UMP <=> Uracil. UMP + Diphosphate <=> Uracil + 5-Phospho-alpha-D-ribose 1-diphosphate (R00966, EC 2.4.2.9). Catalysed by uracil phosphoribosyltransferase: upp (PVE73_00935).
- Thiamin diphosphate <=> Thiamin triphosphate. Thiamin diphosphate + ADP <=> Thiamin triphosphate + AMP (R11319, EC 2.7.4.3). Catalysed by adenylate kinase: PVE73_13375.
- Inositol 1-phosphate <=> myo-Inositol. Inositol 1-phosphate + H2O <=> myo-Inositol + Orthophosphate (R01185, EC 3.1.3.25). Catalysed by myo-inositol-1(or 4)-monophosphatase: PVE73_03180, PVE73_19270, PVE73_20465.
- myo-Inositol <=> 2,4,6/3,5-Pentahydroxycyclohexanone. myo-Inositol + NAD+ <=> 2,4,6/3,5-Pentahydroxycyclohexanone + NADH + H+ (R01183, EC 1.1.1.18). Catalysed by myo-inositol 2-dehydrogenase / D-chiro-inositol 1-dehydrogenase: iolG (PVE73_20290).
- 2,4,6/3,5-Pentahydroxycyclohexanone <=> 3D-3,5/4-Trihydroxycyclohexane-1,2-dione. 2,4,6/3,5-Pentahydroxycyclohexanone <=> 3D-3,5/4-Trihydroxycyclohexane-1,2-dione + H2O (R02782, EC 4.2.1.44). Catalysed by inosose dehydratase: PVE73_06480, iolE (PVE73_20265).
- 3D-3,5/4-Trihydroxycyclohexane-1,2-dione <=> 5-Deoxy-D-glucuronate. 3D-3,5/4-Trihydroxycyclohexane-1,2-dione + H2O <=> 5-Deoxy-D-glucuronate (R08603, EC 3.7.1.22). Catalysed by 3D-(3,5/4)-trihydroxycyclohexane-1,2-dione acylhydrolase (decyclizing): iolD (PVE73_20270).
- 5-Deoxy-D-glucuronate <=> 2-Deoxy-5-keto-D-gluconic acid (R08503, EC 5.3.1.30). Catalysed by 5-deoxy-glucuronate isomerase: iolB (PVE73_20255).
- Links Menaquinol and Menaquinone. 2 Menaquinol + Oxygen + n H+ <=> 2 Menaquinone + 2 H2O + n H+ (R09492, EC 7.1.1.5). Catalysed by cytochrome aa3-600 menaquinol oxidase subunit II: coxB (PVE73_08220).
- Menaquinone <=> Menaquinol. Menaquinone + H+ + NADH <=> Menaquinol + NAD+ (R02964, EC 1.6.5.2). Catalysed by NAD(P)H dehydrogenase (quinone): wrbA (PVE73_12625); NAD(P)H dehydrogenase (quinone): PVE73_07000, PVE73_10915, PVE73_27850.
- 4-Hydroxybenzoate <=> 3,4-Dihydroxybenzoate. 4-Hydroxybenzoate + Oxygen + NADPH + H+ <=> 3,4-Dihydroxybenzoate + NADP+ + H2O (R01298, EC 1.14.13.2). Catalysed by p-hydroxybenzoate 3-monooxygenase: pobA (PVE73_05925).
- 2-Polyprenyl-6-methoxyphenol <=> 2-Polyprenyl-6-methoxy-1,4-benzoquinone. 2-Polyprenyl-6-methoxyphenol + Oxygen <=> 2-Polyprenyl-6-methoxy-1,4-benzoquinone + H2O (R08773, EC 1.14.13.-). Catalysed by 2-octaprenyl-6-methoxyphenol hydroxylase: PVE73_02925, PVE73_13165.
- 2-Polyprenyl-6-methoxy-1,4-benzoquinone <=> 2-Polyprenyl-3-methyl-6-methoxy-1,4-benzoquinone. 2-Polyprenyl-6-methoxy-1,4-benzoquinone + S-Adenosyl-L-methionine <=> 2-Polyprenyl-3-methyl-6-methoxy-1,4-benzoquinone + S-Adenosyl-L-homocysteine (R08774). Catalysed by demethylmenaquinone methyltransferase / 2-methoxy-6-polyprenyl-1,4-benzoquinol methylase: ubiE.
- Links Ubiquinol and Ubiquinone. 2 Ubiquinol + Oxygen + 4 H+ <=> 2 Ubiquinone + 2 H2O + 4 H+ (R11325, EC 7.1.1.7). Catalysed by cytochrome bd ubiquinol oxidase subunit I: PVE73_00515, PVE73_19710, PVE73_26870; cytochrome bd ubiquinol oxidase subunit II: cydB (PVE73_00510), cydB (PVE73_19705), cydB (PVE73_26865).
- Carboxynorspermidine <=> Norspermidine. Carboxynorspermidine <=> Norspermidine + CO2 (R09082, EC 4.1.1.96). Catalysed by carboxynorspermidine decarboxylase: PVE73_08740.
- meso-2,6-Diaminoheptanedioate <=> UDP-N-acetylmuramoyl-L-alanyl-gamma-D-glutamyl-meso-2,6-diaminopimelate. ATP + UDP-N-acetylmuramoyl-L-alanyl-D-glutamate + meso-2,6-Diaminoheptanedioate <=> ADP + Orthophosphate + UDP-N-acetylmuramoyl-L-alanyl-gamma-D-glutamyl-meso-2,6-diaminopimelate (R02788, EC 6.3.2.13). Catalysed by UDP-N-acetylmuramoyl-L-alanyl-D-glutamate--2,6-diaminopimelate ligase: PVE73_10615.
- UDP-N-acetylmuramoyl-L-alanyl-gamma-D-glutamyl-meso-2,6-diaminopimelate <=> UDP-N-acetylmuramoyl-L-alanyl-D-glutamyl-6-carboxy-L-lysyl-D-alanyl-D-alanine. ATP + UDP-N-acetylmuramoyl-L-alanyl-gamma-D-glutamyl-meso-2,6-diaminopimelate + D-Alanyl-D-alanine <=> ADP + Orthophosphate + UDP-N-acetylmuramoyl-L-alanyl-D-glutamyl-6-carboxy-L-lysyl-D-alanyl-D-alanine (R04617, EC 6.3.2.10). Catalysed by UDP-N-acetylmuramoyl-tripeptide--D-alanyl-D-alanine ligase: PVE73_10620.
- UDP-N-acetylmuramoyl-L-alanyl-D-glutamyl-6-carboxy-L-lysyl-D-alanyl-D-alanine <=> Undecaprenyl-diphospho-N-acetylmuramoyl-L-alanyl-D-glutamyl-meso-2,6-diaminopimeloyl-D-alanyl-D-alanine. UDP-N-acetylmuramoyl-L-alanyl-D-glutamyl-6-carboxy-L-lysyl-D-alanyl-D-alanine + di-trans,poly-cis-Undecaprenyl phosphate <=> UMP + Undecaprenyl-diphospho-N-acetylmuramoyl-L-alanyl-D-glutamyl-meso-2,6-diaminopimeloyl-D-alanyl-D-alanine (R05630, EC 2.7.8.13). Catalysed by phospho-N-acetylmuramoyl-pentapeptide-transferase: mraY (PVE73_10625).
- Undecaprenyl-diphospho-N-acetylmuramoyl-L-alanyl-D-glutamyl-meso-2,6-diaminopimeloyl-D-alanyl-D-alanine <=> Undecaprenyl-diphospho-N-acetylmuramoyl-(N-acetylglucosamine)-L-alanyl-D-glutamyl-meso-2,6-diaminopimeloyl-D-alanyl-D-alanine. Undecaprenyl-diphospho-N-acetylmuramoyl-L-alanyl-D-glutamyl-meso-2,6-diaminopimeloyl-D-alanyl-D-alanine + UDP-N-acetyl-alpha-D-glucosamine <=> Undecaprenyl-diphospho-N-acetylmuramoyl-(N-acetylglucosamine)-L-alanyl-D-glutamyl-meso-2,6-diaminopimeloyl-D-alanyl-D-alanine + UDP (R05032, EC 2.4.1.227). Catalysed by UDP-N-acetylglucosamine--N-acetylmuramyl-(pentapeptide) pyrophosphoryl-undecaprenol N-acetylglucosamine transferase: murG (PVE73_10640).
- UDP-glucose <=> D-Glucose 1-phosphate. UDP-glucose + H2O <=> UMP + D-Glucose 1-phosphate (R00287, EC 3.6.1.9). Catalysed by nucleoside triphosphate diphosphatase: mazG.
- Sucrose <=> D-Glucose + D-Fructose. Sucrose + H2O <=> D-Fructose + D-Glucose (R00801, EC 3.2.1.20). Catalysed by alpha-glucosidase: PVE73_00755.
- UDP-glucose <=> alpha,alpha'-Trehalose 6-phosphate. UDP-glucose + alpha-D-Glucose 6-phosphate <=> UDP + alpha,alpha'-Trehalose 6-phosphate (R02737, EC 2.4.1.15). Catalysed by trehalose 6-phosphate synthase: otsA (PVE73_11015).
- alpha,alpha'-Trehalose 6-phosphate <=> alpha,alpha-Trehalose. alpha,alpha'-Trehalose 6-phosphate + H2O <=> alpha,alpha-Trehalose + Orthophosphate (R02778, EC 3.1.3.12). Catalysed by trehalose 6-phosphate phosphatase: otsB (PVE73_11025).
- D-Glucuronolactone <=> D-Glucarate. D-Glucuronolactone + NAD+ + 2 H2O <=> D-Glucarate + NADH + H+ (R02957, EC 1.2.1.3). Catalysed by aldehyde dehydrogenase (NAD+): PVE73_22225, PVE73_22615, PVE73_23460.
- 5-Dehydro-4-deoxy-D-glucarate <=> 2,5-Dioxopentanoate. 5-Dehydro-4-deoxy-D-glucarate <=> 2,5-Dioxopentanoate + H2O + CO2 (R02279, EC 4.2.1.41). Catalysed by 5-dehydro-4-deoxyglucarate dehydratase: kdgD (PVE73_09280).
- 3-Dehydro-L-gulonate <=> 3-Dehydro-L-gulonate 6-phosphate. 3-Dehydro-L-gulonate + ATP <=> 3-Dehydro-L-gulonate 6-phosphate + ADP (R07127, EC 2.7.1.53). Catalysed by L-xylulokinase: PVE73_21660.
- L-Xylulose <=> L-Xylulose 5-phosphate. ATP + L-Xylulose <=> ADP + L-Xylulose 5-phosphate (R01901, EC 2.7.1.53). Catalysed by L-xylulokinase: PVE73_21660.
- L-Arabinonate <=> 2-Dehydro-3-deoxy-L-arabinonate. L-Arabinonate <=> 2-Dehydro-3-deoxy-L-arabinonate + H2O (R02522, EC 4.2.1.25). Catalysed by L-arabonate dehydrase: araD (PVE73_16985).
- O-Succinyl-L-homoserine <=> L-Homocysteine. O-Succinyl-L-homoserine + Hydrogen sulfide <=> L-Homocysteine + Succinate (R01288, EC 2.5.1.-). Catalysed by O-succinylhomoserine sulfhydrylase: PVE73_24000.
- Indole-3-acetaldehyde <=> Indole-3-acetate. Indole-3-acetaldehyde + NAD+ + H2O <=> Indole-3-acetate + NADH + H+ (R02678, EC 1.2.1.3). Catalysed by aldehyde dehydrogenase (NAD+): PVE73_22225, PVE73_22615, PVE73_23460.
- (Indol-3-yl)acetamide <=> Indole-3-acetate. (Indol-3-yl)acetamide + H2O <=> Indole-3-acetate + Ammonia (R03096, EC 3.5.1.4, 3.5.1.-). Catalysed by amidase: PVE73_05345, PVE73_21575; indoleacetamide hydrolase: iaaH (PVE73_21545).
- 4-Hydroxybenzoyl-CoA <=> 4-Hydroxybenzoate. 4-Hydroxybenzoyl-CoA + H2O <=> 4-Hydroxybenzoate + CoA (R01301, EC 3.1.2.23). Catalysed by 4-hydroxybenzoyl-CoA thioesterase: PVE73_01560.
- 3-Oxoadipate <=> 2-Maleylacetate. 3-Oxoadipate + NAD+ <=> 2-Maleylacetate + NADH + H+ (R02988, EC 1.3.1.32). Catalysed by maleylacetate reductase: PVE73_09125.
- 3-Oxoadipate <=> 2-Maleylacetate. 3-Oxoadipate + NADP+ <=> 2-Maleylacetate + NADPH + H+ (R02989, EC 1.3.1.32). Catalysed by maleylacetate reductase: PVE73_09125.
- 3-Hydroxyanthranilate <=> Cinnavalininate. 2 3-Hydroxyanthranilate + 4 Oxygen <=> Cinnavalininate + 2 Superoxide + 2 Hydrogen peroxide + 2 H+ (R02670, EC 1.11.1.6). Catalysed by catalase: PVE73_15560, katA.
- Nicotinate D-ribonucleotide <=> Nicotinate. Nicotinate D-ribonucleotide + Diphosphate + ADP + Orthophosphate <=> Nicotinate + 5-Phospho-alpha-D-ribose 1-diphosphate + ATP + H2O + H+ (R01724, EC 6.3.4.21). Catalysed by nicotinate phosphoribosyltransferase: pncB (PVE73_12945).
- Nicotinate <=> Nicotinamide. Nicotinamide + H2O <=> Nicotinate + Ammonia (R01268, EC 3.5.1.19). Catalysed by nicotinamidase/pyrazinamidase: pncA (PVE73_03060).
- Nicotinate D-ribonucleotide <=> Deamino-NAD+. Deamino-NAD+ + H2O <=> AMP + Nicotinate D-ribonucleotide (R03004, EC 3.6.1.22, 3.6.1.9). Catalysed by NAD+ diphosphatase: nudC (PVE73_01855); nucleoside triphosphate diphosphatase: mazG.
- Nicotinate D-ribonucleotide <=> Nicotinate D-ribonucleoside. Nicotinate D-ribonucleotide + H2O <=> Nicotinate D-ribonucleoside + Orthophosphate (R03346, EC 3.1.3.5). Catalysed by 5'/3'-nucleotidase: surE; 5'-nucleotidase / UDP-sugar diphosphatase: PVE73_05240.
